Model Exported from COBRA Toolbox (cnapy-org/CNApy-projects): Exchange and demand reactions
Organism: Escherichia coli str. K-12 substr. MG1655
27 reactions.

Boundary reactions, extracellular, both ways: CO2; Co2+; D-Glucose; H+; H2O; Potassium; Copper; Magnesium; Manganese; Molybdate; Ammonium; Calcium; Nickel; O2; Chloride; Phosphate; Zinc; Sulfate; Fe2+; Iron (Fe3+).
Boundary reactions, extracellular, leaves the system: Hydrogen; Acetate; D-Lactate; Methanol; Succinate; Ethanol; Formate.